toxoflavin biosynthesis in an organism or community that the file does not name
Subsystem of P_copri_DSM18205 (cumbof/muODE), a genome-scale metabolic model of an organism or community that the file does not name. It holds 5 reactions and 2 genes.

1. GTP 7,8-8,9-dihydrolase (diphosphate-forming) (rxn00300_c0), EC 3.5.4.25
   3 H2O + GTP → PPi + 3 H+ + Formate + 2,5-Diamino-6-(5'-phosphoribosylamino)-4-pyrimidineone  (cytosol)
   Genes: NZ_GG662014_1_346
   KEGG R00425; MetaNetX MNXR100455

2. 2,5-Diamino-6-hydroxy-4-(5-phosphoribosylamino)-pyrimidine 2-aminohydrolase (rxn02475_c0), EC 3.5.4.26
   H2O + H+ + 2,5-Diamino-6-(5'-phosphoribosylamino)-4-pyrimidineone → NH3 + 5-Amino-6--5-phosphoribosylaminouracil  (cytosol)
   Genes: NZ_GG662014_1_344
   KEGG R03459; MetaNetX MNXR97435

3. 5-amino-6-(5-phosphoribitylamino)uracil:NADP+ 1'-oxidoreductase (rxn02474_c0), EC 1.1.1.193
   NADP + 5-Amino-6--5-phosphoribitylaminouracil ⇌ H+ + NADPH + 5-Amino-6--5-phosphoribosylaminouracil  (cytosol)
   Genes: NZ_GG662014_1_344
   KEGG R03458; MetaNetX MNXR95898

4. 2,5-diamino-6-ribitylamino-4(3H)-pyrimidinone 5'-phosphate deaminase (rxn10506_c0), EC 3.5.4.26
   H2O + H+ + 2,5-diamino-6-ribitylamino-4(3H)-pyrimidinone 5'-phosphate → NH3 + 5-Amino-6--5-phosphoribitylaminouracil  (cytosol)
   Genes: NZ_GG662014_1_344
   KEGG R09377; MetaNetX MNXR112805

5. pyrimidine phosphatase (rxn05039_c0), EC 3.1.3.104
   H2O + 5-Amino-6--5-phosphoribitylaminouracil → Phosphate + 4--1-D-Ribitylamino-5-aminouracil  (cytosol)
   KEGG R07280; MetaNetX MNXR96145